A KEGG organism pathway
Organism: Xanthomonas campestris pv. campestris B100 (Prokaryotes > Bacteria > other Gammaproteobacteria > Xanthomonas)
Derived from the reference map by orthology, which does not show that the pathway is active here.

[Genes]
* xcc-b100_2134: single-stranded-DNA-specific exonuclease RecJ [K07462; EC 3.1.-.-]
* xcc-b100_2411: single-stranded DNA binding protein [K03111]
* xcc-b100_1426: Single-stranded DNA binding protein [K03111]
* xcc-b100_0003: DNA replication and repair protein [K03629]
* xcc-b100_3028: Putative DNA repair protein [K03584]
* xcc-b100_3357: Recombination protein RecR [K06187]
* xcc-b100_2537: RecA protein [K03553]
* xcc-b100_4213: DNA-directed DNA polymerase [K02335; EC 2.7.7.7]
* xcc-b100_1171: Holliday junction DNA helicase RuvA [K03550]
* xcc-b100_1174: Holliday junction binding protein DNA helicase [K03551; EC 5.6.2.4]
* xcc-b100_1170: holliday junction resolvase [K01159; EC 3.1.21.10]
* xcc-b100_0947: ATP-dependent DNA helicase [K03655; EC 5.6.2.4]
* xcc-b100_4419: exodeoxyribonuclease V beta chain [K03582; EC 3.1.11.5]
* xcc-b100_4420: exodeoxyribonuclease V gamma chain [K03583; EC 3.1.11.5]
* xcc-b100_4418: exodeoxyribonuclease V alpha chain [K03581; EC 3.1.11.5]
* dnaE2 (xcc-b100_2938): DNA polymerase III alpha subunit [K02337; EC 2.7.7.7]
* dnaN (xcc-b100_0002): DNA polymerase III beta chain [K02338; EC 2.7.7.7]
* xcc-b100_3359: DNA polymerase III tau and gamma subunits [K02343; EC 2.7.7.7]
* xcc-b100_1543: unnamed protein product [K02340; EC 2.7.7.7]
* xcc-b100_3335: DNA polymerase III delta' subunit [K02341; EC 2.7.7.7]
* xcc-b100_3370: DNA polymerase III epsilon chain [K02342; EC 2.7.7.7]
* xcc-b100_3706: DNA polymerase III holoenzyme chi subunit [K02339; EC 2.7.7.7]
* xcc-b100_3947: Primosomal protein N' (Replication factor Y). [K04066; EC 5.6.2.4]

The pathway described above: Homologous recombination - Xanthomonas campestris pv. campestris B100
KEGG pathway xca03440
Class: Genetic Information Processing > Replication and repair
